One subsystem of AGORA 1.03 Eubacterium hallii L2-7, a genome-scale metabolic model of Eubacterium hallii L2-7: 4 reactions and 3 genes.

reaction | equation | compartment | EC | gene rule | PMID
Adenine Phosphoribosyltransferase | Adenine + 5-Phospho-alpha-D-ribose 1-diphosphate -> AMP + Diphosphate | cytosol | 2.4.2.7, 2.4.2.8 | g.1364.peg.382 | -
Guanine Phosphoribosyltransferase | Guanine + 5-Phospho-alpha-D-ribose 1-diphosphate -> GMP + Diphosphate | cytosol | 2.4.2.22, 2.4.2.7, 2.4.2.8 | g.1364.peg.662 | -
Hypoxanthine Phosphoribosyltransferase (Hypoxanthine) | Hypoxanthine + 5-Phospho-alpha-D-ribose 1-diphosphate -> IMP + Diphosphate | cytosol | 2.4.2.8 | g.1364.peg.662 | -
uracil phosphoribosyltransferase | 5-Phospho-alpha-D-ribose 1-diphosphate + uracil -> Diphosphate + UMP | cytosol | 2.4.2.9 | g.1364.peg.1438 and unknown gene | -

Genes: g.1364.peg.382, g.1364.peg.662, g.1364.peg.1438

Subsystem: Nucleotide salvage pathway